Vitamin B6 metabolism in Nitrosospira briensis C-128
Subsystem of KBase model GCF_000619905.2, a genome-scale metabolic model of Nitrosospira briensis C-128. It holds 6 reactions and 5 genes.
The model file names no subsystems; reactions are grouped by the subsystem or pathway that their identifiers have in BiGG, VMH, KEGG or MetaCyc, so a group may be only a fragment of its pathway.

1. pyridoxine 5'-phosphate synthase (rxn04070_c0), EC 2.6.99.2
   1-deoxy-D-xylulose5-phosphate + 3-Amino-2-oxopropyl phosphate -> 2 H2O + Phosphate + H+ + Pyridoxine phosphate  (cytosol)
   Genes: F822_RS13355

2. D-erythrose 4-phosphate:NAD+ oxidoreductase (rxn01331_c0), EC 1.2.1.72
   H2O + NAD + D-Erythrose4-phosphate -> NADH + 2 H+ + 4-Phosphoerythronate  (cytosol)
   Genes: F822_RS06325

3. NAD-dependent threonine 4-phosphate dehydrogenase (rxn03951_c0), EC 1.1.1.262
   NAD + 4-(Phosphonooxy)-threonine <-> NADH + H+ + 2-Amino-3-oxo-4-phosphonooxybutyrate  (cytosol)
   Genes: F822_RS05585

4. O-Phospho-4-hydroxy-L-threonine phospho-lyase (adding water) (rxn03446_c0), EC 4.2.3.1
   H2O + 4-(Phosphonooxy)-threonine -> Phosphate + 4-Hydroxy-L-threonine  (cytosol)
   Genes: F822_RS14375

5. O-Phospho-4-hydroxy-L-threonine:2-oxoglutarate aminotransferase (rxn03445_c0), EC 2.6.1.52
   2-Oxoglutarate + 4-(Phosphonooxy)-threonine <-> L-Glutamate + 2-Oxo-3-hydroxy-4-phosphobutanoate  (cytosol)
   Genes: F822_RS11300

6. Pyridoxal 5-phosphate synthase (rxn05144_c0)
   L-Glutamine + Glyceraldehyde3-phosphate + D-Ribulose5-phosphate -> 3 H2O + Phosphate + Pyridoxal phosphate + L-Glutamate + H+  (cytosol)